L_acidophilus_NCFM (cumbof/muODE): glucosylglycerol biosynthesis
Organism: an organism or community that the file does not name
8 reactions and 3 genes.

1. sn-Glycerol-3-phosphate:NAD+ 2-oxidoreductase, EC 1.1.1.94
   H+ + NADH + Glycerone-phosphate -> NAD + Glycerol-3-phosphate  (cytosol)
   Genes: NC_006814_3_647

2. sn-Glycerol-3-phosphate:NADP+ 2-oxidoreductase, EC 1.1.1.94
   H+ + NADPH + Glycerone-phosphate -> NADP + Glycerol-3-phosphate  (cytosol)
   Genes: NC_006814_3_647

3. ATP:alpha-D-glucose-1-phosphate adenylyltransferase, EC 2.7.7.27
   ATP + Glucose-1-phosphate <-> PPi + ADPglucose  (cytosol)
   Genes: NC_006814_3_650

4. alpha-D-Glucose 1-phosphate 1,6-phosphomutase, EC 5.4.2.2
   Glucose-1-phosphate <-> D-glucose-6-phosphate  (cytosol)
   Genes: NC_006814_3_655

5. D-Ribose 1,5-phosphomutase, EC 5.4.2.2
   Ribose 1-phosphate <-> ribose-5-phosphate  (cytosol)
   Genes: NC_006814_3_655

6. alpha-D-Hexose 1-phosphate 1,6-phosphomutase, EC 5.4.2.2
   alpha-D-Hexose 1-phosphate <-> alpha-D-Hexose 6-phosphate  (cytosol)
   Genes: NC_006814_3_655

7. alpha-D-glucose 1,6-phosphomutase, EC 5.4.2.2
   Glucose-1-phosphate <-> beta-D-Glucose 6-phosphate  (cytosol)
   Genes: NC_006814_3_655

8. D-Ribose 1,5-phosphomutase, EC 5.4.2.2
   Ribose 1-phosphate <-> alpha-D-Ribose 5-phosphate  (cytosol)
   Genes: NC_006814_3_655

Genes: NC_006814_3_647, NC_006814_3_650, NC_006814_3_655